GCA_001729785.1 (dienerlab/2026_strain_course): pyrimidine deoxyribonucleotide phosphorylation
Organism: an organism or community that the file does not name
20 reactions and 6 genes.

1. ATP:2'-deoxy-5-hydroxymethylcytidine-5'-diphosphate phosphotransferase (rxn00107_c0), EC 2.7.4.6
   ATP + 2'-Deoxy-5-hydroxymethylcytidine-5'-diphosphate ⇌ ADP + 2'-Deoxy-5-hydroxymethylcytidine-5'-triphosphate  (cytosol)
   Genes: CP017183_1_1001 or CP017183_1_3125

2. ATP:5-hydroxymethyldeoxycytidylate phosphotransferase (rxn00108_c0), EC 2.7.4.13, 2.7.4.12
   ADP + 2'-Deoxy-5-hydroxymethylcytidine-5'-diphosphate ⇌ H+ + ATP + 5-Hydroxymethyldeoxycytidylate  (cytosol)
   Genes: CP017183_1_109 or CP017183_1_1591

3. ATP:UDP phosphotransferase (rxn00117_c0), EC 2.7.4.6
   ATP + UDP ⇌ ADP + UTP  (cytosol)
   Genes: CP017183_1_1001 or CP017183_1_3125

4. ATP:UMP phosphotransferase (rxn00119_c0), EC 2.7.4.22, 2.7.4.14
   H+ + ATP + UMP ⇌ ADP + UDP  (cytosol)
   Genes: CP017183_1_1442 or CP017183_1_783

5. ATP:GDP phosphotransferase (rxn00237_c0), EC 2.7.4.6
   ATP + GDP ⇌ ADP + GTP  (cytosol)
   Genes: CP017183_1_1001 or CP017183_1_3125

6. ATP:nucleoside-diphosphate phosphotransferase (rxn00238_c0), EC 2.7.4.6
   ATP + NDP ⇌ ADP + NTP  (cytosol)
   Genes: CP017183_1_1001 or CP017183_1_3125

7. ATP:CMP phosphotransferase (rxn00364_c0), EC 2.7.4.22, 2.7.4.14
   H+ + ATP + CMP → ADP + CDP  (cytosol)
   Genes: CP017183_1_1442 or CP017183_1_783

8. ATP:CDP phosphotransferase (rxn00409_c0), EC 2.7.4.6
   ATP + CDP ⇌ ADP + CTP  (cytosol)
   Genes: CP017183_1_1001 or CP017183_1_3125

9. ATP:IDP phosphotransferase (rxn00515_c0), EC 2.7.4.6
   ATP + IDP ⇌ ADP + ITP  (cytosol)
   Genes: CP017183_1_1001 or CP017183_1_3125

10. ATP:dADP phosphotransferase (rxn00839_c0), EC 2.7.4.6
   ATP + dADP ⇌ ADP + dATP  (cytosol)
   Genes: CP017183_1_1001 or CP017183_1_3125

11. ATP:dCMP phosphotransferase (rxn01219_c0), EC 2.7.4.22, 2.7.4.14
   H+ + ATP + dCMP ⇌ ADP + dCDP  (cytosol)
   Genes: CP017183_1_1442 or CP017183_1_783

12. ATP:dCDP phosphotransferase (rxn01673_c0), EC 2.7.4.6
   ATP + dCDP ⇌ ADP + dCTP  (cytosol)
   Genes: CP017183_1_1001 or CP017183_1_3125

13. ATP:(d)GMP phosphotransferase (rxn01509_c0), EC 2.7.4.8
   H+ + ATP + dGMP ⇌ ADP + dGDP  (cytosol)
   Genes: CP017183_1_109 or CP017183_1_1591

14. ATP:dGDP phosphotransferase (rxn01353_c0), EC 2.7.4.6
   ATP + dGDP ⇌ ADP + dGTP  (cytosol)
   Genes: CP017183_1_1001 or CP017183_1_3125

15. ATP:dTMP phosphotransferase (rxn01513_c0), EC 2.7.4.13, 2.7.4.12
   H+ + ATP + dTMP ⇌ ADP + dTDP  (cytosol)
   Genes: CP017183_1_109 or CP017183_1_1591

16. ATP:dTDP phosphotransferase (rxn01512_c0), EC 2.7.4.6
   ATP + dTDP ⇌ ADP + TTP  (cytosol)
   Genes: CP017183_1_1001 or CP017183_1_3125

17. ATP:dUMP phosphotransferase (rxn01517_c0), EC 2.7.4.12, 2.7.4.13, 2.7.4.9
   H+ + ATP + dUMP ⇌ ADP + dUDP  (cytosol)
   Genes: CP017183_1_1591

18. ATP:dUDP phosphotransferase (rxn01678_c0), EC 2.7.4.6
   ATP + dUDP ⇌ ADP + dUTP  (cytosol)
   Genes: CP017183_1_1001 or CP017183_1_3125

19. ATP:dIDP phosphotransferase (rxn02517_c0), EC 2.7.4.6
   ATP + dIDP ⇌ ADP + dITP  (cytosol)
   Genes: CP017183_1_1001 or CP017183_1_3125

20. ATP:deoxynucleoside-phosphate phosphotransferase (rxn06630_c0), EC 2.7.4.25, 2.7.4.14, 2.7.4.13
   ATP + Deoxynucleoside phosphate ⇌ ADP + Deoxynucleoside diphosphate  (cytosol)
   Genes: CP017183_1_109 or CP017183_1_1442 or CP017183_1_1591